tRNA processing in an organism or community that the file does not name
Subsystem of bin_140 (David-Lee86/min-com-choc), a genome-scale metabolic model of an organism or community that the file does not name. It holds 10 reactions and 1 gene.

- a tRNA precursor with a 5' extension + H2O → an uncharged tRNA + a tRNA fragment in the cytosol. RXN0-6480, encoded by bin_140_contig70_44738_45010_+.
- a tRNA precursor with a 5' extension and a short 3' extension + H2O → a tRNA precursor with a short 3' extension + a tRNA fragment in the cytosol. RNase P, encoded by bin_140_contig70_44738_45010_+.
- a tRNA precursor with a short 3' extension + phosphate → an uncharged tRNA + a ribonucleoside diphosphate in the cytosol. RXN0-6482, no gene assigned.
- a tRNA precursor with a short 3' extension → an uncharged tRNA + a nucleoside 5'-monophosphate in the cytosol. RXN0-6484, no gene assigned.
- a polycistronic tRNA precursor + H2O → a tRNA precursor with a 5' extension and a long 3' trailer + a polycistronic tRNA precursor in the cytosol. RXN0-6478, no gene assigned.
- a polycistronic tRNA precursor + H2O → a tRNA precursor with a 5' extension and a short 3' extension + a polycistronic tRNA precursor in the cytosol. RXN0-6485, no gene assigned.
- a tRNA precursor with a 5' extension and a short 3' extension → a tRNA precursor with a 5' extension + a ribonucleoside 5'-monophosphate in the cytosol. RXN0-6483, no gene assigned.
- a tRNA precursor with a 5' extension and a short 3' extension + phosphate → a tRNA precursor with a 5' extension + a ribonucleoside diphosphate in the cytosol. RXN0-6481, no gene assigned.
- a tRNA precursor with a 5' extension and a long 3' trailer + H2O → a tRNA precursor with a 5' extension and a short 3' extension + a nucleoside 5'-monophosphate in the cytosol. RXN0-6479, no gene assigned.
- a tRNA precursor with a 5' extension and a long 3' trailer + H2O → a tRNA precursor with a 5' extension + a ribonucleoside 5'-monophosphate in the cytosol. 5'-exoribonuclease (misleading), no gene assigned.